# Cardiolipin Biosynthesis CL(14:0/16:0/i-17:0/18:0) (PW201725)

Organism: Homo sapiens
Category: Metabolic

## Description
Cardiolipin (CL) is an important component of the inner mitochondrial membrane where it constitutes about 20% of the total lipid composition. It is essential for the optimal function of numerous enzymes that are involved in mitochondrial energy metabolism (Wikipedia). Cardiolipin biosynthesis occurs mainly in the mitochondria, but there also exists an alternative synthesis route for CDP-diacylglycerol that takes place in the endoplasmic reticulum. This second route may supplement this pathway. All membrane-localized enzymes are coloured dark green in the image. First, dihydroxyacetone phosphate (or glycerone phosphate) from glycolysis is used by the cytosolic enzyme glycerol-3-phosphate dehydrogenase [NAD(+)] to synthesize sn-glycerol 3-phosphate. Second, the mitochondrial outer membrane enzyme glycerol-3-phosphate acyltransferase esterifies an acyl-group to the sn-1 position of sn-glycerol 3-phosphate to form 1-acyl-sn-glycerol 3-phosphate (lysophosphatidic acid or LPA). Third, the enzyme 1-acyl-sn-glycerol-3-phosphate acyltransferase converts LPA into phosphatidic acid (PA or 1,2-diacyl-sn-glycerol 3-phosphate) by esterifying an acyl-group to the sn-2 position of the glycerol backbone. PA is then transferred to the inner mitochondrial membrane to continue cardiolipin synthesis. Fourth, magnesium-dependent phosphatidate cytidylyltransferase catalyzes the conversion of PA into CDP-diacylglycerol. Fifth, CDP-diacylglycerol--glycerol-3-phosphate 3-phosphatidyltransferase synthesizes phosphatidylglycerophosphate (PGP). Sixth, phosphatidylglycerophosphatase and protein-tyrosine phosphatase dephosphorylates PGP to form phosphatidylglycerol (PG). Last, cardiolipin synthase catalyzes the synthesis of cardiolipin by transferring a phosphatidyl group from a second CDP-diacylglycerol to PG. It requires a divalent metal cation cofactor.

## References
PMID 16678169, PMID 21173190, PMID 22409430, PMID 16460752